One subsystem of MEint11576 (celawson87/reverseEcology), a genome-scale metabolic model of an organism or community that the file does not name: 3 reactions and 2 genes.
The model file names no subsystems; reactions are grouped by the subsystem or pathway that their identifiers have in BiGG, VMH, KEGG or MetaCyc, so a group may be only a fragment of its pathway.

1. Glycerate NAD oxidoreductase, EC 1.1.1.60
   NAD + Glycerate <-> NADH + H+ + Tartronate semialdehyde  (cytosol)
   Genes: MEint11576_CDS_1328

2. Glycerate NADP oxidoreductase, EC 1.1.1.60
   NADP + Glycerate <-> NADPH + H+ + Tartronate semialdehyde  (cytosol)
   Genes: MEint11576_CDS_1328

3. hydrogen-peroxide:hydrogen-peroxide oxidoreductase, EC 1.11.1.21, 1.11.1.6
   2 H2O2 -> 2 H2O + O2  (cytosol)
   Genes: MEint11576_CDS_2426

Subsystem: Glyoxylate and dicarboxylate metabolism